Lysine biosynthesis - Dehalococcoides mccartyi BTF08
KEGG pathway dmc00300
Organism: Dehalococcoides mccartyi BTF08 (Prokaryotes > Bacteria > Chloroflexota > Dehalococcoides)
The steps and any description are KEGG's general ones. This genome's genes are matched to them by orthology.
Class: Metabolism > Amino acid metabolism

Lysine biosynthesis, DAP aminotransferase pathway, aspartate => lysine (module M00527, complete in this genome):
1) L-Aspartate => 4-Phospho-L-aspartate. ATP + L-Aspartate <=> ADP + 4-Phospho-L-aspartate (R00480, EC 2.7.2.4). Catalysed by aspartate kinase: metL (btf_1573).
2) 4-Phospho-L-aspartate => L-Aspartate 4-semialdehyde. L-Aspartate 4-semialdehyde + Orthophosphate + NADP+ <=> 4-Phospho-L-aspartate + NADPH + H+ (R02291, EC 1.2.1.11). Catalysed by aspartate-semialdehyde dehydrogenase: asd (btf_921).
3) L-Aspartate 4-semialdehyde => (2S,4S)-4-Hydroxy-2,3,4,5-tetrahydrodipicolinate. L-Aspartate 4-semialdehyde + Pyruvate <=> (2S,4S)-4-Hydroxy-2,3,4,5-tetrahydrodipicolinate + H2O (R10147, EC 4.3.3.7). Catalysed by 4-hydroxy-tetrahydrodipicolinate synthase: dapA (btf_922).
4) (2S,4S)-4-Hydroxy-2,3,4,5-tetrahydrodipicolinate => 2,3,4,5-Tetrahydrodipicolinate. 2,3,4,5-Tetrahydrodipicolinate + NAD+ + H2O <=> (2S,4S)-4-Hydroxy-2,3,4,5-tetrahydrodipicolinate + NADH + H+ (R04198, EC 1.17.1.8). Catalysed by 4-hydroxy-tetrahydrodipicolinate reductase: dapB (btf_920). Alternatively: 2,3,4,5-Tetrahydrodipicolinate + NADP+ + H2O <=> (2S,4S)-4-Hydroxy-2,3,4,5-tetrahydrodipicolinate + NADPH + H+ (R04199, EC 1.17.1.8). Catalysed by 4-hydroxy-tetrahydrodipicolinate reductase: dapB.
5) 2,3,4,5-Tetrahydrodipicolinate <=> LL-2,6-Diaminoheptanedioate. LL-2,6-Diaminoheptanedioate + 2-Oxoglutarate <=> 2,3,4,5-Tetrahydrodipicolinate + L-Glutamate + H2O (R07613, EC 2.6.1.83). Catalysed by LL-diaminopimelate aminotransferase: btf_661.
6) LL-2,6-Diaminoheptanedioate <=> meso-2,6-Diaminoheptanedioate (R02735, EC 5.1.1.7). Catalysed by diaminopimelate epimerase: dapF (btf_662).
7) meso-2,6-Diaminoheptanedioate => L-Lysine. meso-2,6-Diaminoheptanedioate <=> L-Lysine + CO2 (R00451, EC 4.1.1.20). Catalysed by diaminopimelate decarboxylase: lysA (btf_497).

Further reactions:
- N-Succinyl-2-L-amino-6-oxoheptanedioate <=> N-Succinyl-LL-2,6-diaminoheptanedioate. N-Succinyl-LL-2,6-diaminoheptanedioate + 2-Oxoglutarate <=> N-Succinyl-2-L-amino-6-oxoheptanedioate + L-Glutamate (R04475, EC 2.6.1.17). Catalysed by acetylornithine/N-succinyldiaminopimelate aminotransferase: argD (btf_1136).
- L-Homoserine <=> L-Aspartate 4-semialdehyde. L-Homoserine + NAD+ <=> L-Aspartate 4-semialdehyde + NADH + H+ (R01773, EC 1.1.1.3). Catalysed by homoserine dehydrogenase: metM (btf_1086).
- L-Homoserine <=> L-Aspartate 4-semialdehyde. L-Homoserine + NADP+ <=> L-Aspartate 4-semialdehyde + NADPH + H+ (R01775, EC 1.1.1.3). Catalysed by homoserine dehydrogenase: metM.

Modules complete in this genome:
- Lysine biosynthesis, DAP aminotransferase pathway, aspartate => lysine (M00527)
